# Microbial metabolism in diverse environments - Pseudoxanthomonas sp. SE1 (part 1 of 2)
KEGG pathway psse01120
Organism: Pseudoxanthomonas sp. SE1 (Prokaryotes > Bacteria > other Gammaproteobacteria > Pseudoxanthomonas)
The steps and any description are KEGG's general ones. This genome's genes are matched to them by orthology.
Only part of this genome's gene assignments is listed here.
Class: Pathway map

Pentose phosphate pathway (Pentose phosphate cycle) (module M00004, complete in this genome):
1) beta-D-Glucose 6-phosphate <=> D-Glucono-1,5-lactone 6-phosphate. beta-D-Glucose 6-phosphate + NADP+ <=> D-Glucono-1,5-lactone 6-phosphate + NADPH + H+ (R02736, EC 1.1.1.363, 1.1.1.49). Catalysed by glucose-6-phosphate 1-dehydrogenase: zwf (OY559_19385). Alternatively: beta-D-Glucose 6-phosphate + NAD+ <=> D-Glucono-1,5-lactone 6-phosphate + NADH + H+ (R10907, EC 1.1.1.363). Catalysed by glucose-6-phosphate 1-dehydrogenase: zwf.
2) D-Glucono-1,5-lactone 6-phosphate <=> 6-Phospho-D-gluconate. D-Glucono-1,5-lactone 6-phosphate + H2O <=> 6-Phospho-D-gluconate (R02035, EC 3.1.1.31). Catalysed by 6-phosphogluconolactonase: pgl (OY559_19390).
3) 6-Phospho-D-gluconate <=> D-Ribulose 5-phosphate. 6-Phospho-D-gluconate + NADP+ <=> D-Ribulose 5-phosphate + CO2 + NADPH + H+ (R01528, EC 1.1.1.44). Catalysed by 6-phosphogluconate dehydrogenase: gnd (OY559_16770). Alternatively: 6-Phospho-D-gluconate + NAD+ <=> D-Ribulose 5-phosphate + CO2 + NADH + H+ (R10221, EC 1.1.1.343). Catalysed by 6-phosphogluconate dehydrogenase: gnd.
4) D-Ribulose 5-phosphate <=> D-Xylulose 5-phosphate (R01529, EC 5.1.3.1). Catalysed by ribulose-phosphate 3-epimerase: rpe (OY559_03260).
5) From the product of step 3: D-Ribulose 5-phosphate <=> D-Ribose 5-phosphate. D-Ribose 5-phosphate <=> D-Ribulose 5-phosphate (R01056, EC 5.3.1.6). Catalysed by ribose 5-phosphate isomerase A: rpiA (OY559_16495).
6) D-Ribose 5-phosphate + D-Xylulose 5-phosphate <=> Sedoheptulose 7-phosphate + D-Glyceraldehyde 3-phosphate. Sedoheptulose 7-phosphate + D-Glyceraldehyde 3-phosphate <=> D-Ribose 5-phosphate + D-Xylulose 5-phosphate (R01641, EC 2.2.1.1). Catalysed by transketolase: tkt (OY559_16235).
7) Sedoheptulose 7-phosphate + D-Glyceraldehyde 3-phosphate <=> D-Erythrose 4-phosphate + D-Fructose 6-phosphate (R08575, EC 2.2.1.2). Catalysed by transaldolase: OY559_15160.
8) D-Erythrose 4-phosphate + D-Xylulose 5-phosphate <=> D-Fructose 6-phosphate + D-Glyceraldehyde 3-phosphate. D-Fructose 6-phosphate + D-Glyceraldehyde 3-phosphate <=> D-Erythrose 4-phosphate + D-Xylulose 5-phosphate (R01067, EC 2.2.1.1). Catalysed by transketolase: tkt.
9) D-Fructose 6-phosphate <=> alpha-D-Glucose 6-phosphate. alpha-D-Glucose 6-phosphate <=> D-Fructose 6-phosphate (R13199, EC 5.3.1.9). Catalysed by glucose-6-phosphate isomerase: pgi (OY559_12920).
10) alpha-D-Glucose 6-phosphate <=> beta-D-Glucose 6-phosphate (R02739, EC 5.1.3.15, 5.3.1.9). Catalysed by glucose-6-phosphate 1-epimerase: OY559_19565; glucose-6-phosphate isomerase: pgi.

Methylcitrate cycle (module M00982, complete in this genome):
1) Oxaloacetate + Propanoyl-CoA <=> 2-Methylcitrate. 2-Methylcitrate + CoA <=> Propanoyl-CoA + Oxaloacetate + H2O (R00931, EC 2.3.3.5). Catalysed by 2-methylcitrate synthase: prpC (OY559_14585).
2) 2-Methylcitrate <=> 2-Methyl-trans-aconitate. 2-Methylcitrate <=> 2-Methyl-trans-aconitate + H2O (R11263, EC 4.2.1.117). Catalysed by 2-methylcitrate dehydratase (2-methyl-trans-aconitate forming): acnD (OY559_00130).
3) 2-Methyl-trans-aconitate <=> (Z)-But-2-ene-1,2,3-tricarboxylate (R11264, EC 5.3.3.-). Catalysed by 2-methylaconitate isomerase: prpF (OY559_00115).
4) (Z)-But-2-ene-1,2,3-tricarboxylate <=> (2S,3R)-3-Hydroxybutane-1,2,3-tricarboxylate. (2S,3R)-3-Hydroxybutane-1,2,3-tricarboxylate <=> (Z)-But-2-ene-1,2,3-tricarboxylate + H2O (R04425, EC 4.2.1.99). Catalysed by aconitate hydratase 2 / 2-methylisocitrate dehydratase: acnB (OY559_09435); aconitate hydratase A / 2-methylisocitrate dehydratase: acnA (OY559_09420).
5) (2S,3R)-3-Hydroxybutane-1,2,3-tricarboxylate <=> Succinate. (2S,3R)-3-Hydroxybutane-1,2,3-tricarboxylate <=> Pyruvate + Succinate (R00409, EC 4.1.3.30). Catalysed by isocitrate/methylisocitrate lyase: aceA (OY559_01660); methylisocitrate lyase: prpB (OY559_14590).
6) Succinate <=> Fumarate. Quinone + Succinate <=> Hydroquinone + Fumarate (R02164, EC 1.3.5.1). Catalysed by succinate dehydrogenase flavoprotein subunit: sdhA (OY559_12095); succinate dehydrogenase iron-sulfur subunit: OY559_12090; succinate dehydrogenase cytochrome b subunit: sdhC (OY559_12105); succinate dehydrogenase membrane anchor subunit: sdhD (OY559_12100).
7) Fumarate <=> (S)-Malate. (S)-Malate <=> Fumarate + H2O (R01082, EC 4.2.1.2). Catalysed by fumarate hydratase, class I: OY559_12215; fumarate hydratase, class II: OY559_08910.
8) (S)-Malate <=> Oxaloacetate. (S)-Malate + NAD+ <=> Oxaloacetate + NADH + H+ (R00342, EC 1.1.1.37). Catalysed by malate dehydrogenase: OY559_14615.

Entner-Doudoroff pathway, glucose-6P => glyceraldehyde-3P + pyruvate (module M00008, complete in this genome):
1) beta-D-Glucose 6-phosphate <=> D-Glucono-1,5-lactone 6-phosphate. Reaction R02736 (zwf), as in step 1 of module M00004.
2) D-Glucono-1,5-lactone 6-phosphate <=> 6-Phospho-D-gluconate. Reaction R02035 (pgl), as in step 2 of module M00004.
3) 6-Phospho-D-gluconate <=> 2-Dehydro-3-deoxy-6-phospho-D-gluconate. 6-Phospho-D-gluconate <=> 2-Dehydro-3-deoxy-6-phospho-D-gluconate + H2O (R02036, EC 4.2.1.12). Catalysed by phosphogluconate dehydratase: edd (OY559_11750).
4) 2-Dehydro-3-deoxy-6-phospho-D-gluconate <=> D-Glyceraldehyde 3-phosphate + Pyruvate (R05605, EC 4.1.2.14). Catalysed by 2-dehydro-3-deoxyphosphogluconate aldolase / (4S)-4-hydroxy-2-oxoglutarate aldolase: OY559_11755.

Assimilatory sulfate reduction, sulfate => H2S (module M00176, complete in this genome):
1) Sulfate <=> Adenylyl sulfate. ATP + Sulfate <=> Diphosphate + Adenylyl sulfate (R00529, EC 2.7.7.4). Catalysed by bifunctional enzyme CysN/CysC: cysN (OY559_16055); sulfate adenylyltransferase subunit 2: cysD (OY559_16060).
2) Adenylyl sulfate <=> 3'-Phosphoadenylyl sulfate. ATP + Adenylyl sulfate <=> ADP + 3'-Phosphoadenylyl sulfate (R00509, EC 2.7.1.25). Catalysed by bifunctional enzyme CysN/CysC: cysN.
3) 3'-Phosphoadenylyl sulfate <=> Sulfite. Thioredoxin + 3'-Phosphoadenylyl sulfate <=> Thioredoxin disulfide + Sulfite + Adenosine 3',5'-bisphosphate (R02021, EC 1.8.4.8). Catalysed by phosphoadenosine phosphosulfate reductase: OY559_16075.
4) Sulfite <=> Hydrogen sulfide. Hydrogen sulfide + 3 NADP+ + 3 H2O <=> Sulfite + 3 NADPH + 3 H+ (R00858, EC 1.8.1.2). Catalysed by sulfite reductase (NADPH) flavoprotein alpha-component: OY559_04565, OY559_16065; sulfite reductase (NADPH) hemoprotein beta-component: cysI (OY559_16070).

Assimilatory nitrate reduction, nitrate => ammonia (module M00531, complete in this genome):
1) Nitrate <=> Nitrite. Nitrite + Acceptor + H2O <=> Nitrate + Reduced acceptor (R00798, EC 1.7.99.-). Catalysed by nitrate reductase (cytochrome): napA (OY559_17590).
2) Nitrite <=> Ammonia. Ammonia + 3 NAD+ + 2 H2O <=> Nitrite + 3 NADH + 3 H+ (R00787, EC 1.7.1.4). Catalysed by nitrite reductase [NAD(P)H] small subunit: nirD (OY559_17630); nitrite reductase [NAD(P)H] large subunit: nirB (OY559_17635). Alternatively: Ammonia + 3 NADP+ + 2 H2O <=> Nitrite + 3 NADPH + 3 H+ (R00789, EC 1.7.1.4). Catalysed by nitrite reductase [NAD(P)H] small subunit: nirD; nitrite reductase [NAD(P)H] large subunit: nirB.

Reductive pentose phosphate cycle (Calvin cycle) (module M00165, partly present):
1) CO2 + D-Ribulose 1,5-bisphosphate <=> 3-Phospho-D-glycerate. Reaction R00024.
2) 3-Phospho-D-glycerate <=> 3-Phospho-D-glyceroyl phosphate. ATP + 3-Phospho-D-glycerate <=> ADP + 3-Phospho-D-glyceroyl phosphate (R01512, EC 2.7.2.3). Catalysed by phosphoglycerate kinase: OY559_16175.
3) 3-Phospho-D-glyceroyl phosphate <=> D-Glyceraldehyde 3-phosphate. D-Glyceraldehyde 3-phosphate + Orthophosphate + NAD+ <=> 3-Phospho-D-glyceroyl phosphate + NADH + H+ (R01061, EC 1.2.1.12). Catalysed by glyceraldehyde 3-phosphate dehydrogenase (phosphorylating): gap (OY559_16190).
4) D-Glyceraldehyde 3-phosphate <=> Glycerone phosphate (R01015, EC 5.3.1.1). Catalysed by triosephosphate isomerase (TIM): tpiA (OY559_12690).
5) D-Glyceraldehyde 3-phosphate + Glycerone phosphate <=> D-Fructose 1,6-bisphosphate. D-Fructose 1,6-bisphosphate <=> Glycerone phosphate + D-Glyceraldehyde 3-phosphate (R01068, EC 4.1.2.13). Catalysed by fructose-bisphosphate aldolase, class I: OY559_16160.
6) D-Fructose 1,6-bisphosphate <=> D-Fructose 6-phosphate. D-Fructose 1,6-bisphosphate + H2O <=> D-Fructose 6-phosphate + Orthophosphate (R00762, EC 3.1.3.11). Catalysed by fructose-1,6-bisphosphatase I: OY559_00095.
7) D-Fructose 6-phosphate + D-Glyceraldehyde 3-phosphate <=> D-Erythrose 4-phosphate + D-Xylulose 5-phosphate. Reaction R01067 (tkt), as in step 8 of module M00004.
8) D-Erythrose 4-phosphate + Glycerone phosphate <=> Sedoheptulose 1,7-bisphosphate. Sedoheptulose 1,7-bisphosphate <=> Glycerone phosphate + D-Erythrose 4-phosphate (R01829, EC 4.1.2.13). Catalysed by fructose-bisphosphate aldolase, class I: OY559_16160.
9) From the product of step 7: D-Erythrose 4-phosphate + D-Fructose 6-phosphate <=> Sedoheptulose 7-phosphate + D-Glyceraldehyde 3-phosphate. Reaction R08575 (OY559_15160), as in step 7 of module M00004.
10) From the product of step 8: Sedoheptulose 1,7-bisphosphate <=> Sedoheptulose 7-phosphate. Reaction R01845.
11) Sedoheptulose 7-phosphate + D-Glyceraldehyde 3-phosphate <=> D-Ribose 5-phosphate + D-Xylulose 5-phosphate. Reaction R01641 (tkt), as in step 6 of module M00004.
12) D-Ribose 5-phosphate <=> D-Ribulose 5-phosphate. Reaction R01056 (rpiA), as in step 5 of module M00004.
13) From the product of step 11: D-Xylulose 5-phosphate <=> D-Ribulose 5-phosphate. Reaction R01529 (rpe), as in step 4 of module M00004.
14) D-Ribulose 5-phosphate <=> D-Ribulose 1,5-bisphosphate. Reaction R01523.

Reductive citrate cycle (Arnon-Buchanan cycle) (module M00173, partly present):
1) Acetyl-CoA <=> Pyruvate. Reaction R01196 or R10866.
2) Pyruvate <=> Phosphoenolpyruvate. ATP + Pyruvate + H2O <=> AMP + Phosphoenolpyruvate + Orthophosphate (R00199, EC 2.7.9.2). Catalysed by pyruvate, water dikinase: ppsA (OY559_10705).
3) Phosphoenolpyruvate <=> Oxaloacetate. Orthophosphate + Oxaloacetate <=> H2O + Phosphoenolpyruvate + CO2 (R00345, EC 4.1.1.31). Catalysed by phosphoenolpyruvate carboxylase: ppc (OY559_03855).
4) Oxaloacetate <=> (S)-Malate. Reaction R00342 (OY559_14615), as in step 8 of module M00982.
5) (S)-Malate <=> Fumarate. Reaction R01082 (OY559_12215, OY559_08910), as in step 7 of module M00982.
6) Fumarate <=> Succinate. Reaction R02164 (sdhA, OY559_12090, sdhC, sdhD), as in step 6 of module M00982.
7) Succinate <=> Succinyl-CoA. ATP + Succinate + CoA <=> ADP + Orthophosphate + Succinyl-CoA (R00405, EC 6.2.1.5). Catalysed by succinyl-CoA synthetase alpha subunit: sucD (OY559_15750); succinyl-CoA synthetase beta subunit: sucC (OY559_15755).
8) Succinyl-CoA <=> 2-Oxoglutarate. Reaction R01197.
9) 2-Oxoglutarate <=> Isocitrate. Isocitrate + NADP+ <=> 2-Oxoglutarate + CO2 + NADPH + H+ (R00267, EC 1.1.1.42). Catalysed by isocitrate dehydrogenase: OY559_19600.
10) Isocitrate <=> cis-Aconitate. Isocitrate <=> cis-Aconitate + H2O (R01900, EC 4.2.1.3). Catalysed by aconitate hydratase 2 / 2-methylisocitrate dehydratase: acnB; aconitate hydratase A / 2-methylisocitrate dehydratase: acnA.
11) cis-Aconitate <=> Citrate. Citrate <=> cis-Aconitate + H2O (R01325, EC 4.2.1.3). Catalysed by aconitate hydratase 2 / 2-methylisocitrate dehydratase: acnB; aconitate hydratase A / 2-methylisocitrate dehydratase: acnA.
12) Citrate <=> (3S)-Citryl-CoA. Reaction R01322.
13) (3S)-Citryl-CoA <=> Oxaloacetate + Acetyl-CoA. Reaction R00354.

Further reactions:
* Acetyl-CoA <=> Malonyl-CoA. ATP + Acetyl-CoA + HCO3- <=> ADP + Orthophosphate + Malonyl-CoA (R00742, EC 6.4.1.2). Catalysed by acetyl-CoA carboxylase, biotin carboxylase subunit: accC (OY559_17300); acetyl-CoA carboxylase carboxyl transferase subunit alpha: OY559_05540; acetyl-CoA carboxylase carboxyl transferase subunit beta: accD (OY559_12710); acetyl-CoA carboxylase biotin carboxyl carrier protein: accB (OY559_17295).
* 3-Hydroxypropionyl-CoA <=> Propenoyl-CoA. 3-Hydroxypropionyl-CoA <=> Propenoyl-CoA + H2O (R03045, EC 4.2.1.17). Catalysed by 3-hydroxyacyl-CoA dehydrogenase / enoyl-CoA hydratase / 3-hydroxybutyryl-CoA epimerase: OY559_07500.
* Crotonoyl-CoA <=> (S)-3-Hydroxybutanoyl-CoA. (S)-3-Hydroxybutanoyl-CoA <=> Crotonoyl-CoA + H2O (R03026, EC 4.2.1.17). Catalysed by 3-hydroxyacyl-CoA dehydrogenase / enoyl-CoA hydratase / 3-hydroxybutyryl-CoA epimerase: OY559_07500.
* (S)-3-Hydroxybutanoyl-CoA <=> Acetoacetyl-CoA. (S)-3-Hydroxybutanoyl-CoA + NAD+ <=> Acetoacetyl-CoA + NADH + H+ (R01975, EC 1.1.1.35). Catalysed by 3-hydroxyacyl-CoA dehydrogenase / enoyl-CoA hydratase / 3-hydroxybutyryl-CoA epimerase: OY559_07500; 3-hydroxyacyl-CoA dehydrogenase: OY559_10820.
* Acetoacetyl-CoA <=> Acetyl-CoA. 2 Acetyl-CoA <=> CoA + Acetoacetyl-CoA (R00238, EC 2.3.1.16, 2.3.1.9). Catalysed by acetyl-CoA C-acetyltransferase: OY559_00745, OY559_08375; acetyl-CoA acyltransferase: OY559_10825.
* 2-Hydroxymuconate semialdehyde <=> 2-Hydroxymuconate. 2-Hydroxymuconate semialdehyde + NAD+ + H2O <=> 2-Hydroxymuconate + NADH + H+ (R02762, EC 1.2.1.85). Catalysed by aminomuconate-semialdehyde/2-hydroxymuconate-6-semialdehyde dehydrogenase: OY559_09145.
* 2-Hydroxy-2,4-pentadienoate <=> 4-Hydroxy-2-oxopentanoate. 2-Hydroxy-2,4-pentadienoate + H2O <=> 4-Hydroxy-2-oxopentanoate (R02601, EC 4.2.1.80). Catalysed by 2-keto-4-pentenoate hydratase: OY559_02830.
* 2-Hydroxy-5-methyl-cis,cis-muconic semialdehyde <=> 2-Hydroxy-5-methyl-cis,cis-muconate. 2-Hydroxy-5-methyl-cis,cis-muconic semialdehyde + NAD+ + H2O <=> 2-Hydroxy-5-methyl-cis,cis-muconate + NADH + H+ (R05353, EC 1.2.1.85). Catalysed by aminomuconate-semialdehyde/2-hydroxymuconate-6-semialdehyde dehydrogenase: OY559_09145.
* Acetoacetyl-CoA <=> (R)-3-Hydroxybutanoyl-CoA. (R)-3-Hydroxybutanoyl-CoA + NADP+ <=> Acetoacetyl-CoA + NADPH + H+ (R01977, EC 1.1.1.36). Catalysed by acetoacetyl-CoA reductase: phbB (OY559_07955), phbB (OY559_07965).
* Oxaloacetate + Acetyl-CoA <=> Citrate. Citrate + CoA <=> Acetyl-CoA + H2O + Oxaloacetate (R00351, EC 2.3.3.1, 2.3.3.5). Catalysed by citrate synthase: OY559_14595, OY559_16315; 2-methylcitrate synthase: prpC.
* Isocitrate <=> Oxalosuccinate. Isocitrate + NADP+ <=> Oxalosuccinate + NADPH + H+ (R01899, EC 1.1.1.42). Catalysed by isocitrate dehydrogenase: OY559_19600.
* Oxalosuccinate <=> 2-Oxoglutarate. Oxalosuccinate <=> 2-Oxoglutarate + CO2 (R00268, EC 1.1.1.42). Catalysed by isocitrate dehydrogenase: OY559_19600.
* 2-Oxoglutarate <=> L-Glutamate. L-Glutamate + NADP+ + H2O <=> 2-Oxoglutarate + Ammonia + NADPH + H+ (R00248, EC 1.4.1.13). Catalysed by glutamate synthase (NADPH) large chain: gltB (OY559_19535); glutamate synthase (NADPH) small chain: OY559_19540.
* 5-Oxopentanoate <=> Glutarate. 5-Oxopentanoate + NAD+ + H2O <=> Glutarate + NADH + H+ (R02401, EC 1.2.1.20). Catalysed by succinate-semialdehyde dehydrogenase / glutarate-semialdehyde dehydrogenase: OY559_06290.
* Glutarate <=> Glutaryl-CoA. Glutarate + Succinyl-CoA <=> Glutaryl-CoA + Succinate (R13035, EC 2.8.3.-). Catalysed by glutaryl-CoA transferase: OY559_02600.
* Glutaryl-CoA <=> Crotonoyl-CoA. Glutaryl-CoA + Electron-transferring flavoprotein <=> Crotonoyl-CoA + Reduced electron-transferring flavoprotein + CO2 (R02488, EC 1.3.8.6). Catalysed by glutaryl-CoA dehydrogenase: OY559_12150.
* 2-Oxoadipate <=> (R)-2-Hydroxyglutarate. 2-Oxoadipate + Oxygen <=> (R)-2-Hydroxyglutarate + CO2 (R13011, EC 1.13.11.93). Catalysed by 2-oxoadipate dioxygenase/decarboxylase: OY559_00460.
* Glycine <=> L-Serine. 5,10-Methylenetetrahydrofolate + Glycine + H2O <=> Tetrahydrofolate + L-Serine (R00945, EC 2.1.2.1). Catalysed by glycine hydroxymethyltransferase: OY559_15985.
* Hydroxypyruvate <=> D-Glycerate. D-Glycerate + NAD+ <=> Hydroxypyruvate + NADH + H+ (R01388, EC 1.1.1.81). Catalysed by glyoxylate/hydroxypyruvate/2-ketogluconate reductase: OY559_12750.
* 2-Phospho-D-glycerate <=> Phosphoenolpyruvate. 2-Phospho-D-glycerate <=> Phosphoenolpyruvate + H2O (R00658, EC 4.2.1.11). Catalysed by enolase 1/2/3: eno (OY559_13770).
* 5-Carboxy-2-pentenoyl-CoA <=> (3S)-3-Hydroxyadipyl-CoA. 5-Carboxy-2-pentenoyl-CoA + H2O <=> (3S)-3-Hydroxyadipyl-CoA (R06942, EC 4.2.1.17). Catalysed by 3-hydroxyacyl-CoA dehydrogenase / enoyl-CoA hydratase / 3-hydroxybutyryl-CoA epimerase: OY559_07500.
* (3S)-3-Hydroxyadipyl-CoA <=> 3-Oxoadipyl-CoA. (3S)-3-Hydroxyadipyl-CoA + NAD+ <=> 3-Oxoadipyl-CoA + NADH + H+ (R06941, EC 1.1.1.35). Catalysed by 3-hydroxyacyl-CoA dehydrogenase / enoyl-CoA hydratase / 3-hydroxybutyryl-CoA epimerase: OY559_07500.
* 3-Oxoadipyl-CoA <=> Succinyl-CoA. Succinyl-CoA + Acetyl-CoA <=> CoA + 3-Oxoadipyl-CoA (R00829, EC 2.3.1.16). Catalysed by acetyl-CoA acyltransferase: OY559_10825.
* Acetate <=> Acetyl-CoA. ATP + Acetate + CoA <=> AMP + Diphosphate + Acetyl-CoA (R00235, EC 6.2.1.1). Catalysed by acetyl-CoA synthetase: acs (OY559_19100).
* 10-Formyltetrahydrofolate <=> 5,10-Methenyltetrahydrofolate. 5,10-Methenyltetrahydrofolate + H2O <=> 10-Formyltetrahydrofolate + H+ (R01655, EC 3.5.4.9). Catalysed by methylenetetrahydrofolate dehydrogenase (NADP+) / methenyltetrahydrofolate cyclohydrolase: folD (OY559_10745).
* 5,10-Methenyltetrahydrofolate <=> 5,10-Methylenetetrahydrofolate. 5,10-Methylenetetrahydrofolate + NADP+ <=> 5,10-Methenyltetrahydrofolate + NADPH (R01220, EC 1.5.1.5). Catalysed by methylenetetrahydrofolate dehydrogenase (NADP+) / methenyltetrahydrofolate cyclohydrolase: folD.
* 5,10-Methylenetetrahydrofolate <=> 5-Methyltetrahydrofolate. 5-Methyltetrahydrofolate + NAD+ <=> 5,10-Methylenetetrahydrofolate + NADH + H+ (R07168, EC 1.5.1.54). Catalysed by methylenetetrahydrofolate reductase (NADH): metF (OY559_03825).
* (2R)-3-Sulfolactate <=> 3-Sulfopyruvate. (2R)-3-Sulfolactate + NAD+ <=> 3-Sulfopyruvate + NADH + H+ (R07136, EC 1.1.1.37). Catalysed by malate dehydrogenase: OY559_14615.
* D-Galactonate <=> 2-Dehydro-3-deoxy-D-galactonate. D-Galactonate <=> 2-Dehydro-3-deoxy-D-galactonate + H2O (R03033, EC 4.2.1.6). Catalysed by galactonate dehydratase: dgoD (OY559_17860).
* L-Aspartate <=> 4-Phospho-L-aspartate. ATP + L-Aspartate <=> ADP + 4-Phospho-L-aspartate (R00480, EC 2.7.2.4). Catalysed by bifunctional aspartokinase / homoserine dehydrogenase 1: thrA (OY559_07775); bifunctional diaminopimelate decarboxylase / aspartate kinase: OY559_04740.
* 4-Phospho-L-aspartate <=> L-Aspartate 4-semialdehyde. L-Aspartate 4-semialdehyde + Orthophosphate + NADP+ <=> 4-Phospho-L-aspartate + NADPH + H+ (R02291, EC 1.2.1.11). Catalysed by aspartate-semialdehyde dehydrogenase: OY559_12745.
* 2-Dehydro-3-deoxy-D-gluconate <=> 2-Dehydro-3-deoxy-6-phospho-D-gluconate. ATP + 2-Dehydro-3-deoxy-D-gluconate <=> ADP + 2-Dehydro-3-deoxy-6-phospho-D-gluconate (R01541, EC 2.7.1.45). Catalysed by 2-dehydro-3-deoxygluconokinase: OY559_02850.
* 3-Oxopropanoate <=> Acetyl-CoA. 3-Oxopropanoate + CoA + NAD+ <=> Acetyl-CoA + CO2 + NADH + H+ (R00705, EC 1.2.1.18, 1.2.1.27). Catalysed by malonate-semialdehyde dehydrogenase (acetylating) / methylmalonate-semialdehyde dehydrogenase: OY559_06200.
* 3-Oxopropanoate <=> Acetyl-CoA. 3-Oxopropanoate + CoA + NADP+ <=> Acetyl-CoA + CO2 + NADPH + H+ (R00706, EC 1.2.1.18). Catalysed by malonate-semialdehyde dehydrogenase (acetylating) / methylmalonate-semialdehyde dehydrogenase: OY559_06200.
* D-Fructose 6-phosphate <=> D-Fructose 1,6-bisphosphate. ATP + D-Fructose 6-phosphate <=> ADP + D-Fructose 1,6-bisphosphate (R00756, EC 2.7.1.11). Catalysed by ATP-dependent phosphofructokinase / diphosphate-dependent phosphofructokinase: OY559_16615.
* (S)-Malate <=> Pyruvate + CO2. (S)-Malate + NADP+ <=> Pyruvate + CO2 + NADPH + H+ (R00216, EC 1.1.1.40). Catalysed by malate dehydrogenase (oxaloacetate-decarboxylating)(NADP+): OY559_01490.
* 3-(Methylthio)propanoyl-CoA <=> 3-(Methylthio)acryloyl-CoA. 3-(Methylthio)propanoyl-CoA + Acceptor <=> 3-(Methylthio)acryloyl-CoA + Reduced acceptor (R11130, EC 1.3.99.41). Catalysed by 3-(methylsulfanyl)propanoyl-CoA dehydrogenase: OY559_05105.
* Nitrite <=> Nitric oxide. Nitric oxide + H2O + Ferricytochrome c <=> Nitrite + Ferrocytochrome c + H+ (R00783, EC 1.7.2.1). Catalysed by nitrite reductase (NO-forming): nirK (OY559_17730).
* Nitrite <=> Nitric oxide. Nitric oxide + H2O + Oxidized azurin <=> Nitrite + Reduced azurin + H+ (R00785, EC 1.7.2.1). Catalysed by nitrite reductase (NO-forming): nirK.
* Nitric oxide <=> Nitrous oxide. 2 Nitric oxide + 2 Ferrocytochrome c + 2 H+ <=> Nitrous oxide + 2 Ferricytochrome c + H2O (R00294, EC 1.7.2.5). Catalysed by nitric oxide reductase subunit B: OY559_17670.
* Glycolate <=> Glyoxylate. Glycolate + NADP+ <=> Glyoxylate + NADPH + H+ (R00465, EC 1.1.1.79). Catalysed by glyoxylate/hydroxypyruvate/2-ketogluconate reductase: OY559_12750.
* Succinate <=> Succinyl-CoA. Succinyl-CoA + Acetate <=> Acetyl-CoA + Succinate (R10343, EC 2.8.3.18). Catalysed by succinyl-CoA:acetate CoA-transferase: OY559_04335.
* Fumarate + Acetoacetate <=> 4-Fumarylacetoacetate. Acetoacetate + Fumarate <=> 4-Fumarylacetoacetate + H2O (R01364, EC 3.7.1.2). Catalysed by fumarylacetoacetate (FAA) hydrolase: OY559_03435.
* (S)-Malate <=> Glyoxylate. (S)-Malate + CoA <=> Acetyl-CoA + H2O + Glyoxylate (R00472, EC 2.3.3.9). Catalysed by malate synthase: aceB (OY559_01655).
* Pyruvate <=> Phosphoenolpyruvate. ATP + Pyruvate <=> ADP + Phosphoenolpyruvate (R00200, EC 2.7.1.40). Catalysed by pyruvate kinase: pyk (OY559_16165).
* Pyruvate <=> Acetyl-CoA. Pyruvate + CoA + NAD+ <=> Acetyl-CoA + CO2 + NADH + H+ (R00209, EC 1.2.1.104). Catalysed by pyruvate dehydrogenase E1 component: aceE (OY559_01515); dihydrolipoyl dehydrogenase: lpdA (OY559_08870), lpdA (OY559_18200); pyruvate dehydrogenase E2 component (dihydrolipoyllysine-residue acetyltransferase): OY559_18205.
* Succinate semialdehyde <=> Succinate. Succinate semialdehyde + NAD+ + H2O <=> Succinate + NADH + H+ (R00713, EC 1.2.1.16). Catalysed by succinate-semialdehyde dehydrogenase / glutarate-semialdehyde dehydrogenase: OY559_06290.
